One subsystem of Path2Models BMID000000142679, a genome-scale metabolic model of Desulfomonile tiedjei (strain ATCC 49306 / DSM 6799 / DCB-1): 19 reactions and 21 genes.
The model assigns no subsystems; reactions are grouped by the KEGG pathway of their KEGG reaction, so a group may be only a fragment of its pathway. Arrows are two-way because the pipeline did not curate directions.

- H(+) + L-glutamine zwitterion + ADP + phosphate <-> NH4(+) + ATP + L-glutamate in the intracellular. L-Glutamate:ammonia ligase (ADP-forming) (EC 6.3.1.2), encoded by Desti_3607.
- H(+) + 2-oxoglutarate + L-glutamine zwitterion + NADPH <-> NADP(+) + 2 L-glutamate in the intracellular. L-Glutamate:NADP+ oxidoreductase (transaminating) (EC 1.4.1.13), encoded by Desti_2435 or Desti_3051 or Desti_3628 or Desti_4105 or Desti_1600 or Desti_2811 or Desti_3611.
- H(+) + NADH(2-) + 2-oxoglutarate + L-glutamine zwitterion <-> NAD(+) + 2 L-glutamate in the intracellular. L-glutamate:NAD+ oxidoreductase (transaminating) (EC 1.4.1.14), encoded by Desti_2435 or Desti_3051 or Desti_3628 or Desti_4105 or Desti_1600 or Desti_2811 or Desti_3611.
- H2O + NAD(+) + L-glutamate <-> H(+) + NADH(2-) + NH4(+) + 2-oxoglutarate in the intracellular. L-glutamate:NAD+ oxidoreductase (deaminating) (EC 1.4.1.2, 1.4.1.3, 1.4.1.4), encoded by Desti_4105 or Desti_2435 or Desti_3051 or Desti_3628.
- H2O + NADP(+) + L-glutamate <-> H(+) + NH4(+) + 2-oxoglutarate + NADPH in the intracellular. L-Glutamate:NADP+ oxidoreductase (deaminating) (EC 1.4.1.13, 1.4.1.2, 1.4.1.3, 1.4.1.4), encoded by Desti_4105 or Desti_2435 or Desti_3051 or Desti_3628.
- 8 H(+) + 8 reduced ferredoxin + 16 H2O + 16 ATP + dinitrogen <-> 2 NH4(+) + 8 oxidized ferredoxin + 16 ADP + 16 phosphate + H2 in the intracellular. reduced ferredoxin:dinitrogen oxidoreductase (ATP-hydrolysing) (EC 1.18.6.1), encoded by Desti_5484 or Desti_5487 or Desti_5488.
- nitrite + 2 oxidized ferredoxin + H2O <-> 2 reduced ferredoxin + nitrate in the intracellular. nitrite:ferredoxin oxidoreductase (EC 1.7.7.2), encoded by Desti_0964 or Desti_0965 or Desti_0966 or Desti_0967 or Desti_4128.
- nitrite + H2O + an oxidized electron acceptor <-> nitrate + AH2 in the intracellular. nitrite:acceptor oxidoreductase (EC 1.7.99.4), encoded by Desti_0964 or Desti_0965 or Desti_0966 or Desti_0967 or Desti_4128.
- H(+) + NADH(2-) + nitrate <-> nitrite + H2O + NAD(+) in the intracellular. nitrite:NAD+ oxidoreductase (EC 1.17.3.2, 1.7.1.1, 1.7.1.2), encoded by Desti_0964 or Desti_0965 or Desti_0966 or Desti_0967 or Desti_4128.
- H2O + dinitrogen oxide + NAD(+) <-> H(+) + NADH(2-) + 2 nitric oxide in the intracellular. nitrous-oxide:NAD+ oxidoreductase (EC 1.7.1.14, 1.7.2.5, 1.7.99.7), encoded by Desti_2522.
- H2O + 2 ferricytochrome c + dinitrogen oxide <-> 2 H(+) + 2 nitric oxide + 2 ferrocytochrome c in the intracellular. nitrous-oxide:ferricytochrome-c oxidoreductase (EC 1.7.2.5), encoded by Desti_2522.
- H2O + 2 ferricytochrome c + dinitrogen <-> 2 H(+) + 2 ferrocytochrome c + dinitrogen oxide in the intracellular. nitrogen:ferricytochrome-c oxidoreductase (N2O-forming) (EC 1.7.2.4), encoded by Desti_0657.
- H2O + NADP(+) + dinitrogen oxide <-> H(+) + 2 nitric oxide + NADPH in the intracellular. nitrous-oxide:NADP+ oxidoreductase (EC 1.7.1.14, 1.7.2.5), encoded by Desti_2522.
- dinitrogen oxide + dinitrogen <-> hydrogen azide + nitric oxide in the intracellular. R09808 (EC 1.7.1.14), encoded by Desti_2522.
- H2O + dinitrogen oxide <-> NH4(+) + nitric oxide in the intracellular. R09809 (EC 1.7.1.14), encoded by Desti_2522.
- H2O + ATP + 6 a reduced flavodoxin + dinitrogen <-> 2 NH4(+) + 6 an oxidized flavodoxin + ADP + phosphate in the intracellular. Reduced flavodoxin:dinitrogen oxidoreductase (ATP-hydrolysing) (EC 1.19.6.1), encoded by Desti_5484 or Desti_5487 or Desti_5488.
- H(+) + nitrate + NADPH <-> nitrite + H2O + NADP(+) in the intracellular. nitrite:NADP+ oxidoreductase (EC 1.7.1.1, 1.7.1.2, 1.7.1.3), encoded by Desti_0964 or Desti_0965 or Desti_0966 or Desti_0967 or Desti_4128.
- H(+) + bicarbonate <-> CO(2) + H2O in the intracellular. carbonate hydro-lyase (carbon-dioxide-forming) (EC 1.6.5.4, 4.2.1.1), encoded by Desti_0504 or Desti_4345.
- H(+) + CO(2) + carbamate <-> H(+) + isocyanic acid + bicarbonate in the intracellular. Cyanate C-N-lyase (EC 4.2.1.104), encoded by Desti_0199.

Subsystem: Nitrogen metabolism